EMBL GEMs Desulfitobacterium hafniense DCB 2, a genome-scale metabolic model of Desulfitobacterium hafniense DCB 2: subsystems with one or two reactions
The model file names no subsystems; reactions are grouped by the subsystem or pathway that their identifiers have in BiGG, VMH, KEGG or MetaCyc, so a group may be only a fragment of its pathway.

1. Dehydrogluconokinase, EC 2.7.1.13
   ATP + 2 H+ + 2-Dehydro-D-gluconate → ADP + 6-Phospho-2-dehydro-D-gluconate  (cytosol)
2. Phosphogluconate 2 dehydrogenase, EC 1.1.1.43
   NADPH + 6-Phospho-2-dehydro-D-gluconate ⇌ 6-Phospho-D-gluconate + 2 H+ + NADP+  (cytosol)
   Genes: WP_015943768.1
Subsystem: Glycolysis

1. 2 succinyl 6 hydroxy 2 4 cyclohexadiene 1 carboxylate synthase, EC 2.2.1.9, 2.5.1.64, 4.1.1.71
   2-Oxoglutarate + H+ + Isochorismate → 2-Succinyl-6-hydroxy-2,4-cyclohexadiene-1-carboxylate + CO2 + Pyruvate  (cytosol)
   Genes: WP_011459122.1
Subsystem: Ubiquinone and other terpenoid-quinone biosynthesis

1. 3-oxoadipyl-CoA thiolase, EC 2.3.1.174
   CoA + 3-Oxoadipyl-CoA → Acetyl-CoA + Succinyl-CoA  (cytosol)
   Genes: WP_011460369.1 or WP_015942878.1
Subsystem: Benzoate degradation

1. 5 carboxymethyl 2 hydroxymuconate delta isomerase, EC 5.3.3.10
   5-Carboxymethyl-2-hydroxymuconate → 5-Carboxy-2-oxohept-3-enedioate  (cytosol)
2. 2-hydroxyhepta-2,4-diene-1,7-dioate isomerase
   2-Hydroxyhepta-2-4-dienedioate ⇌ 2-Oxohept-3-ene-1,7-dioate  (cytosol)
   Genes: WP_011459931.1 or WP_011461121.1 or WP_015942669.1
Subsystem: Tyrosine metabolism

1. [acyl-carrier-protein] phosphodiesterase, EC 3.1.4.14
   Acyl carrier protein + H2O → Apoprotein + H+ + Pantetheine 4'-phosphate  (cytosol)
Subsystem: Vitamins & Cofactor Biosynthesis

1. Acetyl-CoA synthase (propionate), EC 6.2.1.17
   ATP + CoA + Propionate (n-C3:0) → AMP + Propanoyl-CoA + Diphosphate  (cytosol)
   Genes: WP_015943043.1
Subsystem: Propanoate metabolism

1. Acetoin dehydrogenase
   CoA + NAD+ + R Acetoin → Acetaldehyde + Acetyl-CoA + H+ + NADH  (cytosol)
   Genes: WP_005815172.1 and WP_015944196.1 and WP_015944350.1
Subsystem: Alternate Carbon, Butanediol Metabolism

1. Adenylate kinase (d form)
   DAMP + DATP ⇌ 2 DADP  (cytosol)
   Genes: WP_005810125.1
Subsystem: Nucleotides

1. Phosphoribosylaminoimidazole carboxylase, EC 4.1.1.21
   5-amino-1-(5-phospho-D-ribosyl)imidazole + CO2 ⇌ 5-amino-1-(5-phospho-D-ribosyl)imidazole-4-carboxylate + H+  (cytosol)
   Genes: WP_005817242.1 or (WP_005817242.1 and WP_011462268.1)
Subsystem: IMP Biosynthesis

1. D-alanine transaminase, EC 2.6.1.21
   2-Oxoglutarate + D-Alanine ⇌ D-Glutamate + Pyruvate  (cytosol)
   Genes: WP_015945210.1
Subsystem: Stickland Reaction

1. Aldehyde dehydrogenase (indole-3-acetaldehyde, NAD), EC 1.2.1.3
   H2O + NAD+ + Indole 3 acetaldehyde → 2 H+ + NADH + Indole 3 acetate  (cytosol)
   Genes: WP_015943905.1
2. Tryptophan transaminase, EC 2.6.1.27
   2-Oxoglutarate + L-Tryptophan ⇌ L-Glutamate + Indolepyruvate  (cytosol)
   Genes: WP_005813354.1 or WP_011459619.1 or WP_011460079.1
Subsystem: Tryptophan metabolism

1. Allantoin transport in via proton symport
   Allantoin [extracellular space] + H+ [extracellular space] ⇌ Allantoin [cytosol] + H+ [cytosol]
   Genes: WP_005813767.1 or WP_011459893.1
2. Nucleoside diphosphate kinase  ATPIDP, EC 2.7.4.6
   ATP + IDP → ADP + ITP  (cytosol)
   Genes: WP_015942599.1
Subsystem: Purine metabolism

1. Adenosine 5'-phosphosulfate reductase;, EC 1.8.4.10
   Adenosine 5'-phosphosulfate + Reduced thioredoxin → AMP + 2 H+ + Sulfite + Oxidized thioredoxin  (cytosol)
   Genes: WP_015945029.1
Subsystem: Sulfur metabolism

1. Betaine-aldehyde dehydrogenase, EC 1.2.1.8
   Betaine aldehyde + H2O + NAD+ → Glycine betaine + 2 H+ + NADH  (cytosol)
2. Glycine-cleavage complex, EC 1.4.4.2
   Glycine + H+ + Lipoylprotein → CO2 + S Aminomethyldihydrolipoylprotein  (cytosol)
   Genes: WP_005809814.1 and WP_005811332.1 and WP_015944974.1 and WP_015944975.1
Subsystem: Glycine, serine and threonine metabolism

1. Choline dehydrogenase, EC 1.1.1.1
   Choline + NAD+ → Betaine aldehyde + H+ + NADH  (cytosol)
   Genes: WP_015943904.1 or WP_041271908.1
Subsystem: Other Amino Acid Metabolism

1. CHOLINE-SULFATASE-RXN, EC 3.1.6.6
   H2O + Choline sulfate → Choline + H+ + Sulfate  (cytosol)
   Genes: WP_015944474.1
Subsystem: Alternate Carbon and Nitrogen source, Amines and Polyamines Metabolism

1. Cyanophycinase
   2 H2O + Cyanophycin (multi-Larginyl-poli [L--aspartic acid]) polimer (n+2) → L-Arginine + L-Aspartate + Cyanophycin (multi-Larginyl-poli [L--aspartic acid]) polimer (n)  (cytosol)
   Genes: WP_015942561.1
2. Cyanophycin sinthetase
   L-Arginine + L-Aspartate + 2 ATP + Cyanophycin (multi-Larginyl-poli [L--aspartic acid]) polimer (n) → 2 ADP + 2 H+ + 2 Phosphate + Cyanophycin (multi-Larginyl-poli [L--aspartic acid]) polimer (n+2)  (cytosol)
   Genes: WP_015942562.1
Subsystem: cyanophycin metabolism

1. Menaquinol oxidase  71 protons
   2 H+ [cytosol] + 0.5 O2 [cytosol] + Menaquinol 7 [cytosol] → H2O [cytosol] + 2 H+ [extracellular space] + Menaquinone 7 [cytosol]
   Genes: WP_011461541.1 and WP_011461542.1
Subsystem: Membrane bioenergetics

1. 2-dehydro-3-deoxy-D-gluconate transport via proton symport, reversible
   2-Dehydro-3-deoxy-D-gluconate [extracellular space] + H+ [extracellular space] ⇌ 2-Dehydro-3-deoxy-D-gluconate [cytosol] + H+ [cytosol]
Subsystem: Secondary transporters

1. Dihydroneopterin aldolase
   Dihydroneopterin → Glycolaldehyde + 2 Amino 4 hydroxy 6 hydroxymethyl 7 8 dihydropteridine  (cytosol)
   Genes: WP_005809748.1 or WP_005809749.1
2. Dihydropteroate synthase
   4-Aminobenzoate + 2 Amino 4 hydroxy 6 hydroxymethyl 7 8 dihydropteridine → Dihydropteroate + H2O  (cytosol)
   Genes: WP_005809746.1
Subsystem: Folate biosynthesis

1. Decaprenyl synthase, EC 2.5.1.91
   Farnesyl diphosphate + 7 Isopentenyl diphosphate → 7 Diphosphate + All trans Decaprenyl diphosphate  (cytosol)
   Genes: WP_015944742.1
2. Undecaprenyl-diphosphate synthase
   Isopentenyl diphosphate + All trans Decaprenyl diphosphate → Diphosphate + Undecaprenyl diphosphate  (cytosol)
   Genes: WP_015944742.1
Subsystem: Polyprenyl Metabolism

1. D Fructose 1 phosphate D glyceraldehyde 3 phosphate lyase, EC 4.1.2.13
   D-Fructose 1-phosphate ⇌ Dihydroxyacetone phosphate + D-Glyceraldehyde  (cytosol)
   Genes: WP_015945499.1
2. Mannose 1 phosphate guanylyltransferase, EC 2.7.7.13
   GTP + H+ + D-Mannose 1-phosphate → GDP-D-mannose + Diphosphate  (cytosol)
   Genes: WP_005808326.1
Subsystem: Fructose and mannose metabolism

1. Formate dehydrogenase, EC 1.2.1.2
   Formate + NAD+ → CO2 + NADH  (cytosol)
   Genes: WP_005813485.1 and WP_015943562.1
Subsystem: Methane metabolism

1. Formate Dehydrogenase(Ferredoxin dependent)
   CO2 + H+ + Ferredoxin (reduced form 4:2) → Formate + Ferredoxin (oxidized form 4:2)  (cytosol)
   Genes: WP_015943374.1 or WP_015943406.1
Subsystem: Wood Ljungadhl Pathway

1. Ferredoxin---NADP+ reductase, EC 1.18.1.2
   H+ + NADP+ + 2 Reduced ferredoxin ⇌ NADPH + 2 Oxidized ferredoxin  (cytosol)
Subsystem: Photosynthesis

1. Glycine cleavage complex, EC 2.1.2.10
   5,6,7,8-Tetrahydrofolate + S Aminomethyldihydrolipoylprotein → 5,10-Methylenetetrahydrofolate + Ammonium + Dihydrolipolprotein  (cytosol)
   Genes: WP_005811336.1
Subsystem: One carbon pool by folate

1. Beta-glucuronidase (tryptophanyl)
   H2O + Tryptophanyl-beta-D-glucuronide → D-Glucuronate + H+ + L-Tryptophan  (cytosol)
2. Glucuronosyltransferase (tryptophanyl)
   L-Tryptophan + UDP-D-glucuronate ⇌ UDP + Tryptophanyl-beta-D-glucuronide  (cytosol)
Subsystem: Galactose metabolism

1. D-Glyceraldehyde dehydrogenase, EC 1.2.1.3
   D-Glyceraldehyde + H2O + NAD+ → (R)-Glycerate + 2 H+ + NADH  (cytosol)
   Genes: WP_015943905.1
Subsystem: Glycerolipid metabolism

1. Glycolate oxidase, EC 1.1.3.15
   Glycolate + O2 → Glyoxylate + Hydrogen peroxide  (cytosol)
   Genes: WP_005817128.1
2. Serine-glyoxilate aminotransferase, EC 2.6.1.45
   Glyoxylate + L-Serine ⇌ Glycine + Hydroxypyruvate  (cytosol)
   Genes: WP_005815362.1
Subsystem: Glyoxylate and dicarboxylate metabolism

1. Hydroxylamine reductase, EC 1.7.99.1
   2 H+ + NADH + Hydroxylamine → H2O + NAD+ + Ammonium  (cytosol)
   Genes: WP_005817166.1
Subsystem: Nitrite metabolism

1. HSDx, EC 1.1.1.3
   L-Homoserine + NAD+ ⇌ L-Aspartate 4-semialdehyde + H+ + NADH  (cytosol)
   Genes: WP_005816736.1
2. Threonine aldolase, EC 4.1.2.5
   L-Threonine → Acetaldehyde + Glycine  (cytosol)
   Genes: WP_005813592.1
Subsystem: Glycine, serine, alanine, and threonine metabolism

1. B-ketoacyl synthetase (palmitate, n-C16:0), EC 2.3.1.85
   Acetyl-CoA + 20 H+ + 7 Malonyl-CoA + 14 NADPH → 7 CO2 + 8 CoA + 6 H2O + Hexadecanoate (n-C16:0) + 14 NADP+  (cytosol)
   Genes: WP_015944813.1 and WP_015944817.1
Subsystem: Fatty acid elongation

1. Potassium transport out via proton antiport
   Potassium [cytosol] + H+ [extracellular space] → H+ [cytosol] + Potassium [extracellular space]
   Genes: WP_005813722.1 or WP_005813728.1 or WP_005813730.1 or WP_015943239.1 or WP_015943241.1 or WP_015943243.1
Subsystem: Channel-type facilitator

1. Alpha glucosidase, EC 3.2.1.20
   H2O + Maltose → 2 D-Glucose  (cytosol)
   Genes: WP_041271980.1
Subsystem: Starch and sucrose metabolism

1. NAPRTase, EC 2.4.2.11
   H+ + Nicotinate + 5-Phospho-alpha-D-ribose 1-diphosphate → Nicotinate D-ribonucleotide + Diphosphate  (cytosol)
   Genes: WP_005808616.1
Subsystem: Nicotinate and nicotinamide metabolism

1. Ammomnium proton dissociation
   H+ + Ammonia ⇌ Ammonium  (cytosol)
   Genes: none (spontaneous)
Subsystem: Other

1. Nucleoside-triphosphatase (ATP), EC 3.6.4.9
   ATP + H2O → ADP + H+ + Phosphate  (cytosol)
   Genes: WP_005816476.1 or WP_015942598.1 or WP_015944837.1
2. ATP maintenance requirement, EC 3.6.1.15, 3.6.1.3, 3.6.1.5
   ATP + H2O → ADP + H+ + Phosphate  (cytosol)
   Genes: none (spontaneous)
Subsystem: Biomass and maintenance functions

1. Nitrite Reductase (hydroxylamine forming)
   5 H+ + Nitrite + 2 Ferredoxin (reduced form 4:2) → H2O + 2 Ferredoxin (oxidized form 4:2) + Hydroxylamine  (cytosol)
Subsystem: Nitrate Reduction Pathway

1. Oxalate decarboxylase, EC 4.1.1.2
   H+ + Oxalate → CO2 + Formate  (cytosol)
   Genes: WP_015943127.1
Subsystem: Photorespiration/Glyoxylate Degredation

1. Pyruvate dehydrogenase (lipoamide), EC 1.2.4.1
   H+ + Pyruvate + Lipoamide → CO2 + S-Acetyldihydrolipoamide  (cytosol)
2. Pyruvate dehydrogenase (dihydrolipoamide) reversible, EC 2.3.1.12
   CoA + S-Acetyldihydrolipoamide ⇌ Acetyl-CoA + Dihydrolipoamide  (cytosol)
Subsystem: Gluconeogenesis

1. Pyruvate dehydrogenase (dihydrolipoamide dehydrogenase) reversible, EC 1.8.1.4
   NAD+ + Dihydrolipoamide → H+ + NADH + Lipoamide  (cytosol)
   Genes: WP_041272024.1
Subsystem: TCA cycle

1. PLIPA1E160, EC 3.1.1.32
   H2O + Phosphatidylethanolamine (dihexadecanoyl, n-C16:0) → 2-Acyl-sn-glycero-3-phosphoethanolamine (n-C16:0) + H+ + Hexadecanoate (n-C16:0)  (cytosol)
2. PLIPA1E180, EC 3.1.1.32
   H2O + Phosphatidylethanolamine (dioctadecanoyl, n-C18:0) → 2-Acyl-sn-glycero-3-phosphoethanolamine (n-C18:0) + H+ + Octadecanoate (n-C18:0)  (cytosol)
Subsystem: Fatty Acid Metabolism

1. Polyphosphate kinase
   ATP + Diphosphate → ADP + Inorganic triphosphate  (cytosol)
   Genes: WP_015943851.1
Subsystem: Respiration

1. Phosphoribosylaminoimidazole synthetase, EC 6.3.3.1
   ATP + 2-(Formamido)-N1-(5-phospho-D-ribosyl)acetamidine → ADP + 5-amino-1-(5-phospho-D-ribosyl)imidazole + H+ + Phosphate  (cytosol)
   Genes: WP_011461474.1
Subsystem: Nucleotides and nucleic acids

1. Peroxidase (multiple substrates), EC 1.11.1.7
   Hydrogen peroxide + Methanol → Formaldehyde + 2 H2O  (cytosol)
   Genes: WP_015943842.1
Subsystem: Redox Metabolism

1. Pyridoxine oxidase, EC 1.4.3.5
   O2 + Pyridoxine → Hydrogen peroxide + Pyridoxal  (cytosol)
   Genes: WP_015943370.1
Subsystem: Vitamin B6 metabolism

1. Raffinose transport via ABC system (import)
   ATP [cytosol] + H2O [cytosol] + Raffinose [extracellular space] → ADP [cytosol] + H+ [cytosol] + Phosphate [cytosol] + Raffinose [cytosol]
2. L-threonine transport via ABC system
   ATP [cytosol] + H2O [cytosol] + L-Threonine [extracellular space] → ADP [cytosol] + H+ [cytosol] + Phosphate [cytosol] + L-Threonine [cytosol]
   Genes: (WP_005815196.1 and WP_005815198.1 and WP_005815200.1 and WP_005815202.1 and WP_005815204.1) or (WP_005815198.1 and WP_005815200.1 and WP_005815202.1 and WP_005815204.1 and WP_015942577.1)
Subsystem: ATP-driven transport

1. Raffinose hydrolyzing enzyme, EC 3.2.1.26
   H2O + Raffinose → D-Fructose + Melibiose  (cytosol)
   Genes: WP_011460077.1
Subsystem: Raffinose Metabolism

1. Serine-pyruvate aminotransferase, EC 2.6.1.51
   Pyruvate + L-Serine ⇌ L-Alanine + Hydroxypyruvate  (cytosol)
   Genes: WP_005815362.1
Subsystem: Alanine, aspartate and glutamate metabolism

1. Succinyl:benzoate CoA transferase
   4 H+ + Succinyl-CoA + Benzoate ⇌ Succinate + Benzoyl-CoA  (cytosol)
   Genes: WP_011459193.1
2. Succinyl:4-hydroxybenzoate CoA transferase
   4-Hydroxybenzoate + Succinyl-CoA ⇌ Succinate + 4 hydroxybenoyl CoA  (cytosol)
   Genes: WP_011459193.1
Subsystem: Aromatic Compound degradation

1. Succinate transport via ABC system
   ATP [cytosol] + H2O [cytosol] + Succinate [extracellular space] → ADP [cytosol] + H+ [cytosol] + Phosphate [cytosol] + Succinate [cytosol]
   Genes: WP_015945361.1
Subsystem: SUCC transport

1. Sucrose transport in via ABC transport
   ATP [cytosol] + H2O [cytosol] + Sucrose [extracellular space] → ADP [cytosol] + H+ [cytosol] + Phosphate [cytosol] + Sucrose [cytosol]
Subsystem: SUC transport

1. Sulfite reductase  NADPH2, EC 1.8.1.2
   4 H+ + 3 NADPH + Sulfite → 3 H2O + Hydrogen sulfide + 3 NADP+  (cytosol)
Subsystem: Phosphate and sulfur

1. DTDP-4-dehydrorhamnose reductase, EC 1.1.1.133
   DTDP-L-rhamnose + NADP+ ⇌ DTDP-4-dehydro-6-deoxy-L-mannose + H+ + NADPH  (cytosol)
   Genes: WP_015945243.1
Subsystem: Lipopolysaccharide biosynthesis

1. TMDSf, EC 2.1.1.45
   DUMP + Reduced FMN + 5,10-Methylenetetrahydrofolate → DTMP + FMN + 5,6,7,8-Tetrahydrofolate  (cytosol)
Subsystem: Nucleotide interconversion

1. Thiaminase, EC 3.5.99.2
   H2O + Thiamin → 4-Amino-5-hydroxymethyl-2-methylpyrimidine + 4-Methyl-5-(2-hydroxyethyl)-thiazole + H+  (cytosol)
Subsystem: Thiamine metabolism

1. UDP-N-acetyl-D-glucosamine 2-epimerase (Hydrolysis), EC 5.1.3.7
   H2O + UDP-N-acetyl-D-glucosamine → N-Acetyl-D-mannosamine + H+ + UDP  (cytosol)
   Genes: WP_005815411.1
Subsystem: Aminosugar metabolism